SRR9275136.asm1 (Gibbons-Lab/2021_microbiome_course_data): Nucleotide Salvage Pathway
Organism: an organism or community that the file does not name
85 reactions and 40 genes.
The model file names no subsystems; reactions are grouped by the subsystem or pathway that their identifiers have in BiGG, VMH, KEGG or MetaCyc, so a group may be only a fragment of its pathway.

reaction | equation | compartment | EC | gene rule | PMID
Adenylate kinase | AMP + ATP <-> 2 ADP | cytosol | 2.7.4.3 | k141_47_89 | -
Adentylate kinase (GTP) | AMP + GTP <-> ADP + GDP | cytosol | 2.7.4.10, 2.7.4.4 | k141_47_305 or k141_47_89 | -
Adenylate cyclase | ATP -> CAMP + Diphosphate | cytosol | 4.6.1.1 | k141_36_68 | -
3',5'-cyclic-nucleotide phosphodiesterase | CAMP + H2O -> AMP + H+ | cytosol | 3.1.4.17, 3.1.4.53 | - | -
Adenosine kinase | Adenosine + ATP -> ADP + AMP + H+ | cytosol | 2.7.1.20, 2.7.1.74 | k141_47_89 | -
ADPribose diphosphatase | ADPribose + H2O -> AMP + 2 H+ + Alpha-D-Ribose 5-phosphate | cytosol | 3.6.1.13 | k141_47_470 | -
Ap4A synthetase | 2 ATP + H+ -> P1,P4-Bis(5'-adenosyl) tetraphosphate + Diphosphate | cytosol | 2.7.7 | k141_47_123 | -
Ap4A hydrolase | P1,P4-Bis(5'-adenosyl) tetraphosphate + H2O -> 2 ADP + 2 H+ | cytosol | 3.6.1.41 | - | -
ATP amine hydrolysis (spontaneous) | ATP + H2O + H+ -> ITP + Ammonium | cytosol | 3.5.4.17, 3.5.4.18 | none (spontaneous) | -
Adentylate kinase (ITP) | AMP + ITP <-> ADP + IDP | cytosol | - | k141_47_89 | -
Nucleoside triphosphate pyrophosphorylase (itp) | H2O + ITP -> H+ + IMP + Diphosphate | cytosol | 3.6.1.-, 3.6.1.8, 3.6.1.9 | k141_46_242 | -
Cytidylate kinase (CMP) | ATP + CMP <-> ADP + CDP | cytosol | 2.7.4.14, 2.7.4.25 | k141_47_668 | -
Nucleoside-diphosphate kinase (ATP:CDP) | ATP + CDP <-> ADP + CTP | cytosol | 2.7.4.6 | k141_47_89 | -
Nucleoside-triphosphatase (CTP) | CTP + H2O -> CDP + H+ + Phosphate | cytosol | 3.6.1.15, 3.6.1.5 | k141_46_241 | -
Pyruvate kinase(4) | CDP + H+ + Phosphoenolpyruvate -> CTP + Pyruvate | cytosol | 2.7.1.40 | k141_47_466 | -
Nucleoside triphosphate pyrophosphorylase (ctp) | CTP + H2O -> CMP + H+ + Diphosphate | cytosol | 3.6.1.65, 3.6.1.8, 3.6.1.9 | k141_43_38 | -
Ribonucleoside triphosphate reductase  CTP | CTP + Reduced thioredoxin -> DCTP + H2O + Oxidized thioredoxin | cytosol | 1.17.4.2 | k141_43_26 or k141_7_11 or (k141_43_25 and k141_43_26) | -
DCTP deaminase | DCTP + H2O + H+ -> DUTP + Ammonium | cytosol | 3.5.4.13 | k141_23_12 | -
DUTP diphosphatase | DUTP + H2O -> DUMP + H+ + Diphosphate | cytosol | 3.6.1.-, 3.6.1.23, 3.6.1.9 | k141_36_119 or k141_36_34 or k141_46_242 | -
5'-nucleotidase (dUMP) | DUMP + H2O -> Deoxyuridine + Phosphate | cytosol | 3.1.3.5, 3.1.3.89 | k141_47_310 | -
Thymidylate synthase | DUMP + 5,10-Methylenetetrahydrofolate -> 7,8-Dihydrofolate + DTMP | cytosol | 2.1.1.45 | k141_47_135 | -
DTMP kinase | ATP + DTMP <-> ADP + DTDP | cytosol | 2.7.4.12, 2.7.4.13, 2.7.4.9 | k141_46_178 | -
Nucleoside-diphosphate kinase (ATP:dTDP) | ATP + DTDP <-> ADP + DTTP | cytosol | 2.7.4.6 | k141_47_89 | -
Nucleoside triphosphate pyrophosphorylase (dttp) | DTTP + H2O -> DTMP + H+ + Diphosphate | cytosol | 3.6.1.19, 3.6.1.9 | k141_36_119 | -
5'-nucleotidase (dTMP) | DTMP + H2O -> Phosphate + Thymidine | cytosol | 3.1.3.35, 3.1.3.5, 3.1.3.89 | k141_47_310 | -
Thymidine kinase (ATP:thymidine) | ATP + Thymidine -> ADP + DTMP + H+ | cytosol | 2.7.1.145, 2.7.1.21 | k141_46_178 | -
Thymidine phosphorylase | Phosphate + Thymidine <-> 2-Deoxy-D-ribose 1-phosphate + Thymine | cytosol | 2.4.2.2, 2.4.2.4 | - | -
Purine-nucleoside phosphorylase (Deoxyinosine) | Deoxyinosine + Phosphate <-> 2-Deoxy-D-ribose 1-phosphate + Hypoxanthine | cytosol | 2.4.2.1, 2.4.2.4 | - | -
Hypoxanthine phosphoribosyltransferase (Hypoxanthine) | Hypoxanthine + 5-Phospho-alpha-D-ribose 1-diphosphate -> IMP + Diphosphate | cytosol | 2.4.2.8 | k141_47_155 | -
Purine-nucleoside phosphorylase (Inosine) | Inosine + Phosphate <-> Hypoxanthine + Alpha-D-Ribose 1-phosphate | cytosol | 2.4.2.1, 2.4.2.15 | - | -
Purine-nucleoside phosphorylase (Adenosine) | Adenosine + Phosphate <-> Adenine + Alpha-D-Ribose 1-phosphate | cytosol | 2.4.2.1 | - | -
Adenine phosphoribosyltransferase | Adenine + 5-Phospho-alpha-D-ribose 1-diphosphate -> AMP + Diphosphate | cytosol | 2.4.2.7, 2.4.2.8 | k141_47_155 or k141_47_660 | -
Purine-nucleoside phosphorylase (Xanthosine) | Phosphate + Xanthosine <-> Alpha-D-Ribose 1-phosphate + Xanthine | cytosol | 2.4.2.-, 2.4.2.1 | - | -
Xanthine phosphoribosyltransferase | 5-Phospho-alpha-D-ribose 1-diphosphate + Xanthine -> Diphosphate + Xanthosine 5'-phosphate | cytosol | 2.4.2.22, 2.4.2.8 | k141_47_155 or k141_47_540 | -
RE2954 | DTDP + H+ + Phosphoenolpyruvate -> DTTP + Pyruvate | cytosol | - | k141_47_466 | -
Uridylate kinase (dUMP) | ATP + DUMP <-> ADP + DUDP | cytosol | 2.7.4.13, 2.7.4.4, 2.7.4.9 | k141_46_178 or k141_47_636 or k141_47_668 | -
Nucleoside-diphosphate kinase (ATP:dUDP) | ATP + DUDP <-> ADP + DUTP | cytosol | 2.7.4.6 | k141_47_89 | -
Nucleoside-diphosphate kinase (ATP:dCDP) | ATP + DCDP <-> ADP + DCTP | cytosol | 2.7.4.6 | k141_47_89 | -
Nucleoside triphosphate pyrophosphorylase (dctp) | DCTP + H2O -> DCMP + H+ + Diphosphate | cytosol | 3.6.1.12, 3.6.1.65, 3.6.1.9 | k141_36_119 or k141_43_38 | -
Cytidylate kinase (dCMP) | ATP + DCMP <-> ADP + DCDP | cytosol | 2.7.4.13, 2.7.4.14, 2.7.4.25 | k141_47_668 | -
Ribonucleoside-triphosphate reductase (CTP) (flavodoxin) | CTP + Flavodoxin (reduced) - obsolete -> DCTP + Flavodoxin (oxidized) - obsolete + H2O | cytosol | - | k141_43_26 or (k141_43_25 and k141_43_26) | -
Ribonucleoside-diphosphate reductase (CDP) | CDP + Reduced thioredoxin -> DCDP + H2O + Oxidized thioredoxin | cytosol | 1.17.4.1 | k141_7_11 | -
Deoxyadenylate kinase | ATP + DAMP <-> ADP + DADP | cytosol | 2.7.4.11, 2.7.4.13, 2.7.4.3 | k141_47_89 | -
Nucleoside-diphosphate kinase (ATP:dADP) | ATP + DADP <-> ADP + DATP | cytosol | 2.7.4.6 | k141_47_89 | -
DATP amine hydrolysis (spontaneous) | DATP + H2O + H+ -> DITP(4-) + Ammonium | cytosol | - | none (spontaneous) | -
Nucleoside triphosphate pyrophosphorylase (ditp) | DITP(4-) + H2O -> DIMP C10H12N4O7P + H+ + Diphosphate | cytosol | 3.6.1.-, 3.6.1.66 | k141_46_242 | -
5'-nucleotidase (dIMP) | DIMP C10H12N4O7P + H2O -> Deoxyinosine + Phosphate | cytosol | - | - | -
Diguanylate cyclase | 2 GTP -> Cyclic diguanosine monophosphate + 2 Diphosphate | cytosol | - | k141_41_15 or k141_47_149 or k141_47_25 or k141_47_353 or k141_47_359 | -
Dihydrouracil dehydrogenase (NAD) | 5,6-dihydrouracil + Nicotinamide adenine dinucleotide <-> H+ + Nicotinamide adenine dinucleotide - reduced + Uracil | cytosol | 1.3.1.1 | k141_46_66 | -
Uracil phosphoribosyltransferase | 5-Phospho-alpha-D-ribose 1-diphosphate + Uracil -> Diphosphate + UMP | cytosol | 2.4.2.9 | k141_46_143 | -
5'-nucleotidase (UMP) | H2O + UMP -> Phosphate + Uridine | cytosol | 3.1.3.5 | k141_47_310 | -
UMP kinase | ATP + UMP <-> ADP + UDP | cytosol | 2.7.4.14, 2.7.4.22, 2.7.4.4 | k141_47_636 or k141_47_668 or (k141_47_636 and k141_47_668) | -
GTP diphosphohydrolase | GTP + 2 H2O -> GMP + 2 H+ + 2 Phosphate | cytosol | 3.6.1.5 | k141_36_33 | -
Guanylate kinase (GMP:ATP) | ATP + GMP <-> ADP + GDP | cytosol | 2.7.4.8 | k141_47_305 | -
GTP amine hydrolysis (spontaneous) | GTP + H2O + H+ -> Ammonium + XTP | cytosol | - | none (spontaneous) | -
Nucleoside triphosphate pyrophosphorylase (xtp) | H2O + XTP -> H+ + Diphosphate + Xanthosine 5'-phosphate | cytosol | 3.6.1.-, 3.6.1.66 | k141_46_242 | -
Guanylate cyclase | GTP -> 3',5'-Cyclic GMP + Diphosphate | cytosol | 4.6.1.1, 4.6.1.2 | k141_41_15 or k141_47_149 or k141_47_353 | -
3',5'-cyclic-nucleotide phosphodiesterase | 3',5'-Cyclic GMP + H2O -> GMP + H+ | cytosol | 3.1.4.17, 3.1.4.35 | k141_41_15 or k141_47_149 | -
Guanine deaminase | Guanine + H2O + H+ -> Ammonium + Xanthine | cytosol | 3.5.4.3 | k141_23_9 | -
Guanine phosphoribosyltransferase | Guanine + 5-Phospho-alpha-D-ribose 1-diphosphate -> GMP + Diphosphate | cytosol | 2.4.2.22, 2.4.2.7, 2.4.2.8 | k141_47_155 or k141_47_660 | -
Inosine hydrolase | H2O + Inosine -> Hypoxanthine + D-Ribose | cytosol | 3.2.2.1, 3.2.2.2, 3.2.2.8 | k141_36_204 or k141_41_93 | -
Linear diguanylate phosphodiesterase | 5-Phosphoguanylyl(3->5)guanosine + H2O -> 2 GMP + H+ | cytosol | - | k141_41_15 | -
Nucleoside-diphosphate kinase (ATP:GDP) | ATP + GDP <-> ADP + GTP | cytosol | 2.7.4.6 | k141_47_89 | -
Nucleoside-diphosphate kinase (ATP:UDP) | ATP + UDP <-> ADP + UTP | cytosol | 2.7.4.6 | k141_47_89 | -
Nucleoside triphosphate pyrophosphorylase (utp) | H2O + UTP -> H+ + Diphosphate + UMP | cytosol | 3.6.1.8, 3.6.1.9 | k141_46_242 | -
Ribonucleoside triphosphate reductase  UTP | Reduced thioredoxin + UTP -> DUTP + H2O + Oxidized thioredoxin | cytosol | 1.17.4.2 | k141_43_26 or k141_7_11 or (k141_43_25 and k141_43_26) | -
Ribonucleoside-triphosphate reductase (UTP) (flavodoxin) | Flavodoxin (reduced) - obsolete + UTP -> DUTP + Flavodoxin (oxidized) - obsolete + H2O | cytosol | - | k141_43_26 or (k141_43_25 and k141_43_26) | -
Nicotinate-nucleotide adenylyltransferase | ATP + H+ + Nicotinate D-ribonucleotide <-> Deamino-NAD+ + Diphosphate | cytosol | 2.7.7.1, 2.7.7.18 | k141_28_3 | -
Nucleoside-triphosphatase (GTP) | GTP + H2O -> GDP + H+ + Phosphate | cytosol | 3.6.1.15, 3.6.1.5, 3.6.5.1, 3.6.5.2, 3.6.5.3, 3.6.5.4, 3.6.5.5, 3.6.5.6 | k141_36_146 or k141_47_101 or k141_47_298 or (k141_47_298 and k141_47_299) | -
Nucleoside triphosphate pyrophosphorylase (gtp) | GTP + H2O -> GMP + H+ + Diphosphate | cytosol | 3.6.1.-, 3.6.1.8, 3.6.1.9 | k141_43_38 or k141_46_242 | -
Nucleoside triphosphate tripolyhydrolase | GTP + H2O -> Guanosine + Inorganic triphosphate | cytosol | - | k141_47_261 | -
Pyruvate kinase(2) | H+ + Phosphoenolpyruvate + UDP -> Pyruvate + UTP | cytosol | 2.7.1.40 | k141_47_466 | -
Pyruvate kinase(3) | GDP + H+ + Phosphoenolpyruvate -> GTP + Pyruvate | cytosol | 2.7.1.40 | k141_47_466 | -
Ribonucleoside-diphosphate reductase (ADP) | ADP + Reduced thioredoxin -> DADP + H2O + Oxidized thioredoxin | cytosol | 1.17.4.1 | k141_7_11 | -
Ribonucleoside-diphosphate reductase (GDP) | GDP + Reduced thioredoxin -> DGDP + H2O + Oxidized thioredoxin | cytosol | 1.17.4.1 | k141_7_11 | -
Deoxyguanylate kinase (dGMP:ATP) | ATP + DGMP <-> ADP + DGDP | cytosol | 2.7.4.12, 2.7.4.13, 2.7.4.8 | k141_47_305 | -
Nucleoside-diphosphate kinase (ATP:dGDP) | ATP + DGDP <-> ADP + DGTP | cytosol | 2.7.4.6 | k141_47_89 | -
Nucleoside triphosphate pyrophosphorylase (dgtp) | DGTP + H2O -> DGMP + H+ + Diphosphate | cytosol | 3.6.1.-, 3.6.1.19, 3.6.1.9 | k141_43_38 or k141_46_242 | -
Nucleoside triphosphate tripolyhydrolase | DGTP + H2O -> Deoxyguanosine + Inorganic triphosphate | cytosol | 3.1.5.1 | k141_47_261 | -
Ribonucleoside-diphosphate reductase (UDP) | Reduced thioredoxin + UDP -> DUDP + H2O + Oxidized thioredoxin | cytosol | 1.17.4.1 | k141_7_11 | -
Ribonucleoside triphosphate reductase  ATP | ATP + Reduced thioredoxin -> DATP + H2O + Oxidized thioredoxin | cytosol | 1.17.4.2 | k141_43_26 or k141_7_11 or (k141_43_25 and k141_43_26) | -
Ribonucleoside-triphosphate reductase (ATP) (flavodoxin) | ATP + Flavodoxin (reduced) - obsolete -> DATP + Flavodoxin (oxidized) - obsolete + H2O | cytosol | - | k141_43_26 or (k141_43_25 and k141_43_26) | -
Ribonucleoside triphosphate reductase  GTP | GTP + Reduced thioredoxin -> DGTP + H2O + Oxidized thioredoxin | cytosol | 1.17.4.2 | k141_43_26 or k141_7_11 or (k141_43_25 and k141_43_26) | -
Ribonucleoside-triphosphate reductase (GTP) (flavodoxin) | Flavodoxin (reduced) - obsolete + GTP -> DGTP + Flavodoxin (oxidized) - obsolete + H2O | cytosol | - | k141_43_26 or (k141_43_25 and k141_43_26) | -
Xanthosine hydrolase | H2O + Xanthosine -> D-Ribose + Xanthine | cytosol | 3.2.2.1 | k141_36_204 | -